A KEGG organism pathway
Organism: Campylobacter fetus subsp. fetus 82-40 (Prokaryotes > Bacteria > Campylobacterota > Campylobacter)
Projected from a reference pathway through KEGG orthologs, so not all of it need apply to this organism.

Reaction sequence 1 (genes listed for only part of it)
1. Sulfur-carrier protein => Adenylyl-[sulfur-carrier protein]. Sulfur-carrier protein + ATP <=> Adenylyl-[sulfur-carrier protein] + Diphosphate (R07459, EC 2.7.7.73). Catalysed by sulfur carrier protein ThiS adenylyltransferase: thiF (CFF8240_0074).
2. Adenylyl-[sulfur-carrier protein] => Thiocarboxy-[sulfur-carrier protein]. Reaction R07461. No gene is listed for this step.
3. New starting compound: L-Tyrosine => Iminoglycine. L-Tyrosine + S-Adenosyl-L-methionine + Reduced acceptor <=> Iminoglycine + 4-Cresol + 5'-Deoxyadenosine + L-Methionine + Acceptor (R10246, EC 4.1.99.19). Catalysed by 2-iminoacetate synthase: thiH (CFF8240_0076).
4. 1-Deoxy-D-xylulose 5-phosphate + Iminoglycine + Thiocarboxy-[sulfur-carrier protein] => 2-[(2R,5Z)-2-Carboxy-4-methylthiazol-5(2H)-ylidene]ethyl phosphate. 1-Deoxy-D-xylulose 5-phosphate + Iminoglycine + Thiocarboxy-[sulfur-carrier protein] <=> 2-[(2R,5Z)-2-Carboxy-4-methylthiazol-5(2H)-ylidene]ethyl phosphate + Sulfur-carrier protein + 2 H2O (R10247, EC 2.8.1.10). Catalysed by thiazole synthase: thiG (CFF8240_0075).
5. 2-[(2R,5Z)-2-Carboxy-4-methylthiazol-5(2H)-ylidene]ethyl phosphate => 2-(2-Carboxy-4-methylthiazol-5-yl)ethyl phosphate. Reaction R09977. No gene is listed for this step.
6. New starting compound: Aminoimidazole ribotide => 4-Amino-2-methyl-5-(phosphooxymethyl)pyrimidine. Aminoimidazole ribotide + S-Adenosyl-L-methionine <=> 4-Amino-2-methyl-5-(phosphooxymethyl)pyrimidine + 5'-Deoxyadenosine + L-Methionine + Formate + CO (R03472, EC 4.1.99.17). Catalysed by phosphomethylpyrimidine synthase: thiC (CFF8240_0410).
7. 4-Amino-2-methyl-5-(phosphooxymethyl)pyrimidine => 4-Amino-5-hydroxymethyl-2-methylpyrimidine diphosphate. ATP + 4-Amino-2-methyl-5-(phosphooxymethyl)pyrimidine <=> ADP + 4-Amino-5-hydroxymethyl-2-methylpyrimidine diphosphate (R04509, EC 2.7.4.7). Catalysed by hydroxymethylpyrimidine/phosphomethylpyrimidine kinase: thiD (CFF8240_0969).
8. 4-Amino-5-hydroxymethyl-2-methylpyrimidine diphosphate + 2-(2-Carboxy-4-methylthiazol-5-yl)ethyl phosphate => Thiamin monophosphate. 4-Amino-5-hydroxymethyl-2-methylpyrimidine diphosphate + 2-(2-Carboxy-4-methylthiazol-5-yl)ethyl phosphate <=> Thiamin monophosphate + Diphosphate + CO2 (R10712, EC 2.5.1.3). Catalysed by thiamine-phosphate pyrophosphorylase: CFF8240_1234, CFF8240_0773.
9. Thiamin monophosphate => Thiamin diphosphate. ATP + Thiamin monophosphate <=> ADP + Thiamin diphosphate (R00617, EC 2.7.4.16). Catalysed by thiamine-monophosphate kinase: thiL (CFF8240_0088).

Reaction sequence 2 (genes listed for only part of it)
1. 5-(2-Hydroxyethyl)-4-methylthiazole => 4-Methyl-5-(2-phosphooxyethyl)thiazole. Reaction R04448. No gene is listed for this step.
2. New starting compound: 4-Amino-5-hydroxymethyl-2-methylpyrimidine => 4-Amino-2-methyl-5-(phosphooxymethyl)pyrimidine. ATP + 4-Amino-5-hydroxymethyl-2-methylpyrimidine <=> ADP + 4-Amino-2-methyl-5-(phosphooxymethyl)pyrimidine (R03471, EC 2.7.1.49). Catalysed by hydroxymethylpyrimidine/phosphomethylpyrimidine kinase: thiD.
3. 4-Amino-2-methyl-5-(phosphooxymethyl)pyrimidine => 4-Amino-5-hydroxymethyl-2-methylpyrimidine diphosphate. Reaction R04509 (thiD), as in step 7 of reaction sequence 1.
4. 4-Amino-5-hydroxymethyl-2-methylpyrimidine diphosphate + 4-Methyl-5-(2-phosphooxyethyl)thiazole => Thiamin monophosphate. 4-Amino-5-hydroxymethyl-2-methylpyrimidine diphosphate + 4-Methyl-5-(2-phosphooxyethyl)thiazole <=> Diphosphate + Thiamin monophosphate (R03223, EC 2.5.1.3). Catalysed by thiamine-phosphate pyrophosphorylase: CFF8240_1234, CFF8240_0773.

Further reactions
Thiamin diphosphate => Thiamin triphosphate. Thiamin diphosphate + ADP <=> Thiamin triphosphate + AMP (R11319, EC 2.7.4.3). Catalysed by adenylate kinase: CFF8240_1197.
D-Glyceraldehyde 3-phosphate + Pyruvate => 1-Deoxy-D-xylulose 5-phosphate. Pyruvate + D-Glyceraldehyde 3-phosphate <=> 1-Deoxy-D-xylulose 5-phosphate + CO2 (R05636, EC 2.2.1.7). Catalysed by 1-deoxy-D-xylulose-5-phosphate synthase: dxs (CFF8240_0264).
[Enzyme]-cysteine + L-Cysteine => [Enzyme]-S-sulfanylcysteine. [Enzyme]-cysteine + L-Cysteine <=> [Enzyme]-S-sulfanylcysteine + L-Alanine (R07460, EC 2.8.1.7). Catalysed by cysteine desulfurase: CFF8240_1696.

This pathway is Thiamine metabolism - Campylobacter fetus subsp. fetus 82-40.
KEGG pathway cff00730
Class: Metabolism > Metabolism of cofactors and vitamins
